# Phosphatidylethanolamine Biosynthesis PE(18:1(9Z)/20:3(8Z,11Z,14Z)) (SMP0071476, PW072492)

Organism: Mus musculus
Category: Metabolite Pathway / Metabolic

## Description
Phosphatidylethanolamines (PE) are a class of phospholipids that incorporate a phosphoric acid headgroup into a diacylglycerol backbone. They are the second most abundant phospholipid in eukaryotic cell membranes, and contrary to phosphatidylcholine, it is concentrated with phosphatidylserine in the cell membrane's inner leaflet. In the visualization, all enzymes that are dark green in colour are membrane-localized. The first pathway synthesizes phosphatidylethanolamine from ethanolamine via the Kennedy pathway. First, the cytosol-localized enzyme choline/ethanolamine kinase catalyzes the conversion of choline into phosphocholine. Second, choline-phosphate cytidylyltransferase, localized to the endoplasmic reticulum membrane, catalyzes the conversion of phosphocholine to CDP-choline. Last, choline/ethanolaminephosphotransferase catalyzes phosphatidylcholine biosynthesis from CDP-choline. It requires either magnesium or manganese ions as cofactors. Phosphatidylethanolamine is also synthesized from phosphatidylserine at the mitochondrial inner membrane by phosphatidylserine decarboxylase. Phosphatidylserine, itself, is synthesized using a base-exchange reaction with phosphatidylcholine. This reaction is catalyzed by phosphatidylserine synthase which is located in the endoplasmic reticulum membrane.

## Reactions
1. L-Serine + PC(18:1(9Z)/20:3(8Z,11Z,14Z)) => PS(18:1(9Z)/20:3(8Z,11Z,14Z)) + Choline; enzyme: Phosphatidylserine synthase 1 (Ptdss1); EC 2.7.8.-
2. Transport: PS(18:1(9Z)/20:3(8Z,11Z,14Z)) [Endoplasmic Reticulum Membrane] => PS(18:1(9Z)/20:3(8Z,11Z,14Z)) [Mitochondrial Inner Membrane]
3. PS(18:1(9Z)/20:3(8Z,11Z,14Z)) => PE(18:1(9Z)/20:3(8Z,11Z,14Z)) + Carbon dioxide; enzyme: Phosphatidylserine decarboxylase proenzyme, mitochondrial (Pisd)
4. Transport: PE(18:1(9Z)/20:3(8Z,11Z,14Z)) [Endoplasmic Reticulum Membrane] => PE(18:1(9Z)/20:3(8Z,11Z,14Z)) [Mitochondrial Inner Membrane]
5. Ethanolamine + Adenosine triphosphate => Adenosine diphosphate + Hydrogen Ion + O-Phosphoethanolamine; enzyme: Choline kinase alpha (Chka); EC 2.7.1.82
6. Cytidine triphosphate + O-Phosphoethanolamine => CDP-Ethanolamine + Pyrophosphate; enzyme: Ethanolamine-phosphate cytidylyltransferase (Pcyt2); EC 2.7.7.14
7. DG(18:1(9Z)/20:3(8Z,11Z,14Z)/0:0) + CDP-Ethanolamine => Cytidine monophosphate + PE(18:1(9Z)/20:3(8Z,11Z,14Z)); enzyme: Choline/ethanolaminephosphotransferase 1 (Cept1)

## Linked pathways
Phosphatidylcholine Biosynthesis via PC(18:1(9Z)/20:3(8Z,11Z,14Z))

## Proteins
Phosphatidylserine synthase 1 (Ptdss1, Q99LH2); Ethanolamine-phosphate cytidylyltransferase (Pcyt2, Q922E4); Choline kinase alpha (Chka, O54804); Choline/ethanolaminephosphotransferase 1 (Cept1, Q8BGS7); Phosphatidylserine decarboxylase proenzyme, mitochondrial (Pisd, Q8BSF4)

## Metabolites
Adenosine diphosphate; Adenosine triphosphate; CDP-Ethanolamine; Carbon dioxide; Choline; Cytidine monophosphate; Cytidine triphosphate; DG(18:1(9Z)/20:3(8Z,11Z,14Z)/0:0); Ethanolamine; Hydrogen Ion; L-Serine; O-Phosphoethanolamine; PC(18:1(9Z)/20:3(8Z,11Z,14Z)); PE(18:1(9Z)/20:3(8Z,11Z,14Z)); PS(18:1(9Z)/20:3(8Z,11Z,14Z)); Pyrophosphate

## References
PMID 19468303, PMID 15489334, PMID 15161093, PMID 21183079, PMID 10432300, PMID 16141072, PMID 6862014